Model Exported from COBRA Toolbox (HaijiaoShi/BIM): Transport, extracellular
Organism: an organism or community that the file does not name
37 reactions and 21 genes.
The model file names no subsystems; reactions are grouped by the subsystem or pathway that their identifiers have in BiGG, VMH, KEGG or MetaCyc, so a group may be only a fragment of its pathway.

reaction | equation | compartment | EC | gene rule | PMID
NH4t: Transport of metabolite nh4_e | Ammonium [extracellular space] → Ammonium [cytosol] | several | - | RTMO05956 | -
CO2t: Transport of metabolite co2_e | CO2 [cytosol] → C00011 [extracellular space] | several | - | RTMO05961 | -
CO2t_REV: Transport of metabolite co2_e (reversible) | C00011 [extracellular space] → CO2 [cytosol] | several | - | RTMO05961 | -
ALAt2: Transport of L-Alanine | L-Alanine [cytosol] → L-Alanine [extracellular space] | several | - | RTMO06085 | -
TYRt: Transport of L-Tyrosine | L-Tyrosine [cytosol] → L-Tyrosine [extracellular space] | several | - | RTMO06099 | -
ASPt2: Transport of L-Aspartate | L-Aspartate [cytosol] → L-Aspartate [extracellular space] | several | - | RTMO06116 | -
GLNt: Transport of L-Glutamine | L-Glutamine [cytosol] → L-Glutamine [extracellular space] | several | - | RTMO06121 | -
NH4t_REV: Transport of metabolite nh4_e (reversible) | Ammonium [cytosol] → Ammonium [extracellular space] | several | - | RTMO05956 | -
H2Ot_REV: Transport of metabolite oh1_e (reversible) | Water [cytosol] → C00001 [extracellular space] | several | - | RTMO05959 | -
H2Ot: Transport of metabolite oh1_e | C00001 [extracellular space] → Water [cytosol] | several | - | RTMO05959 | -
O2t_REV: Transport of metabolite o2_e (reversible) | Oxygen [cytosol] → C00007 [extracellular space] | several | - | RTMO05960 | -
O2t: Transport of metabolite o2_e | C00007 [extracellular space] → Oxygen [cytosol] | several | - | RTMO05960 | -
ETOHt: Transport of metabolite etoh_e | Ethanol [cytosol] → C00080 [extracellular space] | several | - | RTMO05964 | -
ETOHt_REV: Transport of metabolite etoh_e (reversible) | C00080 [extracellular space] → Ethanol [cytosol] | several | - | RTMO05964 | -
THMTPt: Transport of metabolite thmtp_e | Thiamin triphosphate [cytosol] → C00080 [extracellular space] | several | - | RTMO06002 | -
THMTPt_REV: Transport of metabolite thmtp_e (reversible) | C00080 [extracellular space] → Thiamin triphosphate [cytosol] | several | - | RTMO06002 | -
GLYCt: Transport of Glycerol, passive | Glycerol [extracellular space] → Glycerol [cytosol] | several | - | RTMO06011 | -
GLYCt_REV: Transport of Glycerol, passive (reversible) | Glycerol [cytosol] → Glycerol [extracellular space] | several | - | RTMO06011 | -
PYRt: Pyruvate transport in via proton symport | Proton [extracellular space] + Pyruvate [extracellular space] → H+ [cytosol] + Pyruvate [cytosol] | several | - | RTMO06042 | -
PYRt_REV: Pyruvate transport in via proton symport (reversible) | H+ [cytosol] + Pyruvate [cytosol] → Proton [extracellular space] + Pyruvate [extracellular space] | several | - | RTMO06042 | -
FORt: Formate transport in via proton symport | Formate [extracellular space] + Proton [extracellular space] → Formate [cytosol] + H+ [cytosol] | several | - | RTMO06043 | -
FORt_REV: Formate transport in via proton symport (reversible) | Formate [cytosol] + H+ [cytosol] → Formate [extracellular space] + Proton [extracellular space] | several | - | RTMO06043 | -
Kt2: Potassium transport via uniport (facilitated diffusion) | Potassium [extracellular space] → Potassium [cytosol] | several | - | RTMO06051 | -
Kt2_REV: Potassium transport via uniport (facilitated diffusion) (reversible) | Potassium [cytosol] → Potassium [extracellular space] | several | - | RTMO06051 | -
CA2t: Transport of calcium via antiport | Calcium [cytosol] + Proton [extracellular space] → Calcium [extracellular space] + H+ [cytosol] | several | 3.6.3.8 | RTMO06061 | -
CA2t_REV: Transport of calcium via antiport (reversible) | Calcium [extracellular space] + H+ [cytosol] → Calcium [cytosol] + Proton [extracellular space] | several | 3.6.3.8 | RTMO06061 | -
GLYt: Transport of Glycine | Glycine [cytosol] + H+ [cytosol] → Glycine [extracellular space] + Proton [extracellular space] | several | - | RTMO06083 | - Closed in the default model.
GLYt_REV: Transport of Glycine (reversible) | Glycine [extracellular space] + Proton [extracellular space] → Glycine [cytosol] + H+ [cytosol] | several | - | RTMO06083 | -
GLYt2: Transport of Glycine | Glycine [cytosol] → Glycine [extracellular space] | several | - | RTMO06084 | -
ILEt2: Transport of L-Isoleucine | H+ [cytosol] + L-Isoleucine [cytosol] → Proton [extracellular space] + L-Isoleucine [extracellular space] | several | - | RTMO06093 | - Closed in the default model.
ILEt2_REV: Transport of L-Isoleucine (reversible) | Proton [extracellular space] + L-Isoleucine [extracellular space] → H+ [cytosol] + L-Isoleucine [cytosol] | several | - | RTMO06093 | -
PHEt2: Transport of L-Phenylalanine | H+ [cytosol] + L-Phenylalanine [cytosol] → Proton [extracellular space] + L-Phenylalanine [extracellular space] | several | - | RTMO06098 | - Closed in the default model.
PHEt2_REV: Transport of L-Phenylalanine (reversible) | Proton [extracellular space] + L-Phenylalanine [extracellular space] → H+ [cytosol] + L-Phenylalanine [cytosol] | several | - | RTMO06098 | -
TRPt: Transport of L-Tryptophan | H+ [cytosol] + L-Tryptophan [cytosol] → Proton [extracellular space] + L-Tryptophan [extracellular space] | several | - | RTMO06101 | - Closed in the default model.
TRPt_REV: Transport of L-Tryptophan (reversible) | Proton [extracellular space] + L-Tryptophan [extracellular space] → H+ [cytosol] + L-Tryptophan [cytosol] | several | - | RTMO06101 | -
ARGt2: Transport of L-Arginine | L-Arginine [extracellular space] + H+ [cytosol] → L-Arginine [cytosol] + Proton [extracellular space] | several | - | RTMO06111 | - Closed in the default model.
ARGt2_REV: Transport of L-Arginine (reversible) | L-Arginine [cytosol] + Proton [extracellular space] → L-Arginine [extracellular space] + H+ [cytosol] | several | - | RTMO06111 | -